1121088.10 (emmamglass/ProbioticsAndWomensHealth): Fluorobenzoate degradation
Organism: Heyndrickxia coagulans DSM 1 = ATCC 7050
3 reactions and 3 genes.
The model file names no subsystems; reactions are grouped by the subsystem or pathway that their identifiers have in BiGG, VMH, KEGG or MetaCyc, so a group may be only a fragment of its pathway.
Gene identifiers with a prefix, such as llu:AKJ09_01258, appear to be sequence matches in KEGG and can belong to other species.

1. 5-fluoromuconolactone lactonohydrolase (rxn07908_c), EC 3.1.1.45
   5-Fluoromuconolactone + H2O <=> F- + 2 H+ + Maleylacetate  (cytosol)
   Genes: llu:AKJ09_01258 or plab:C6361_11035

2. 4-fluoromuconolactone lactonohydrolase (rxn07909_c), EC 3.1.1.45
   4-Fluoromuconolactone + H2O <=> 2 H+ + F- + Maleylacetate  (cytosol)
   Genes: llu:AKJ09_01258 or plab:C6361_11035

3. 4-fluoromuconolactone lyase (decyclizing) (rxn07904_c), EC 5.5.1.1
   4-Fluoromuconolactone => 3-Fluoro-cis,cis-muconate + H+  (cytosol)
   Genes: bfd:NCTC4823_00647

Genes: llu:AKJ09_01258, plab:C6361_11035, bfd:NCTC4823_00647